Organism: Mus musculus
Category: Metabolic

## Reactions and transport
1. NADH + Dihydroxyacetone phosphate + Hydrogen Ion => NAD + Glycerol 3-phosphate; enzyme: Glycerol-3-phosphate dehydrogenase [NAD(+)], cytoplasmic (Gpd1)
2. Oleoyl-CoA + Glycerol 3-phosphate => Coenzyme A + LPA(18:1(9Z)/0:0); enzyme: Glycerol-3-phosphate acyltransferase 1, mitochondrial (Gpam)
3. Transport: LPA(18:1(9Z)/0:0) [Mitochondrial Outer Membrane] => LPA(18:1(9Z)/0:0) [Endoplasmic Reticulum Membrane]
4. LPA(18:1(9Z)/0:0) + Meadoyl-CoA => Coenzyme A + PA(18:1(9Z)/20:3(5Z,8Z,11Z)); enzyme: 1-acyl-sn-glycerol-3-phosphate acyltransferase beta (Agpat2)
5. PA(18:1(9Z)/20:3(5Z,8Z,11Z)) + Water => DG(18:1(9Z)/20:3(5Z,8Z,11Z)/0:0) + Phosphate; enzyme: Phosphatidate phosphatase LPIN1 (Lpin1)
6. DG(18:1(9Z)/20:3(5Z,8Z,11Z)/0:0) + Erucoyl-CoA => TG(18:1(9Z)/20:3(5Z,8Z,11Z)/22:1(13Z)) + Coenzyme A; enzyme: Diacylglycerol O-acyltransferase 1 (Dgat1)

## Linked pathways
Glycolysis via Dihydroxyacetone phosphate

## Proteins
Diacylglycerol O-acyltransferase 1 (Dgat1, Q9Z2A7); Glycerol-3-phosphate acyltransferase 1, mitochondrial (Gpam, Q61586); Phosphatidate phosphatase LPIN1 (Lpin1, Q91ZP3); 1-acyl-sn-glycerol-3-phosphate acyltransferase beta (Agpat2, Q8K3K7); Glycerol-3-phosphate dehydrogenase [NAD(+)], cytoplasmic (Gpd1, P13707)

## Metabolites
Coenzyme A; DG(18:1(9Z)/20:3(5Z,8Z,11Z)/0:0); Dihydroxyacetone phosphate; Erucoyl-CoA; Glycerol 3-phosphate; Hydrogen Ion; LPA(18:1(9Z)/0:0); Meadoyl-CoA; NAD; NADH; Oleoyl-CoA; PA(18:1(9Z)/20:3(5Z,8Z,11Z)); Phosphate; TG(18:1(9Z)/20:3(5Z,8Z,11Z)/22:1(13Z)); Water

## Description
A triglyceride (TG, triacylglycerol, TAG, or triacylglyceride) is an ester derived from glycerol and three fatty acids. Triglycerides are the main constituents of body fat in humans and other animals, as well as vegetable fat. They are also present in the blood to enable the bidirectional transference of adipose fat and blood glucose from the liver, and are a major component of human skin oils (Wikipedia). De novo biosynthesis of triglycerides is also known as the phosphatidic acid pathway, and it is mainly associated with the liver and adipose tissue. All membrane-localized enzymes are coloured dark green in the image. First, dihydroxyacetone phosphate (or glycerone phosphate) from glycolysis is used by the cytosolic enzyme glycerol-3-phosphate dehydrogenase [NAD(+)] to synthesize sn-glycerol 3-phosphate. Second, the mitochondrial outer membrane enzyme glycerol-3-phosphate acyltransferase esterifies an acyl-group to the sn-1 position of sn-glycerol 3-phosphate to form 1-acyl-sn-glycerol 3-phosphate (lysophosphatidic acid or LPA). The next three steps are localized to the endoplasmic reticulum membrane. The enzyme 1-acyl-sn-glycerol-3-phosphate acyltransferase converts LPA into phosphatidic acid (1,2-diacyl-sn-glycerol 3-phosphate) by esterifying an acyl-group to the sn-2 position of the glycerol backbone. Next, magnesium-dependent phosphatidate phosphatase catalyzes the conversion of phosphatidic acid into diacylglycerol. Last, the enzyme diacylglycerol O-acyltransferase synthesizes triacylglycerol from diacylglycerol and a fatty acyl-CoA.

Pathway: De Novo Triacylglycerol Biosynthesis TG(18:1(9Z)/20:3(5Z,8Z,11Z)/22:1(13Z)) (SMP0066527, PW067537)